Glycine and Serine Metabolism in an organism or community that the file does not name
Subsystem of EbieneusiH348 (maureencarey/paradigm), a genome-scale metabolic model of an organism or community that the file does not name. It holds 9 reactions and 4 genes.
The model file names no subsystems; reactions are grouped by the subsystem or pathway that their identifiers have in BiGG, VMH, KEGG or MetaCyc, so a group may be only a fragment of its pathway.

1. D-serine dehydrogenase
   NADP+ + D-Serine -> 2-Aminomalonate semialdehyde + H+ + NADPH  (cytoplasm)
   Genes: EBI_25212-t26_1-p1

2. N-methyltryptophan oxidase, EC 1.5.3.2
   N-Methyltryptophan + H2O + O2 -> Formaldehyde + Hydrogen peroxide + L-Tryptophan  (cytoplasm)
   Genes: EBI_26939-t26_1-p1

3. Sarcosine oxidase, EC 1.5.3.1
   H2O + O2 + Sarcosine -> Formaldehyde + Glycine + Hydrogen peroxide  (cytoplasm)
   Genes: EBI_26939-t26_1-p1

4. Homoserine dehydrogenase  NADH   irreversible, EC 1.1.1.3
   L-Aspartate 4-semialdehyde + H+ + NADH -> L-Homoserine + NAD+  (cytoplasm)

5. Phosphoglycerate dehydrogenase, EC 1.1.1.95
   3-Phospho-D-glycerate + NAD+ -> 3-Phosphohydroxypyruvate + H+ + NADH  (cytoplasm)

6. Phosphoserine transaminase, EC 2.6.1.52
   3-Phosphohydroxypyruvate + L-Glutamate -> 2-Oxoglutarate + O-Phospho-L-serine  (cytoplasm)

7. Phosphoserine phosphatase (L-serine), EC 3.1.3.3
   H2O + O-Phospho-L-serine -> Phosphate + L-Serine  (cytoplasm)

8. Glycine hydroxymethyltransferase, reversible, EC 2.1.2.1
   L-Serine + 5,6,7,8-Tetrahydrofolate -> Glycine + H2O + 5,10-Methylenetetrahydrofolate  (cytoplasm)
   Genes: EBI_21800-t26_1-p1 or EBI_22494-t26_1-p1

9. L-serine dehydrogenase, EC 1.1.1.276
   NADP+ + L-Serine -> 2-Aminomalonate semialdehyde + H+ + NADPH  (cytoplasm)
   Genes: EBI_25212-t26_1-p1